ROS detoxification in Acinetobacter baumannii NIPH 528
Subsystem of AGORA2 Acinetobacter baumannii NIPH 528, a genome-scale metabolic model of Acinetobacter baumannii NIPH 528, version 2.01. It holds 3 reactions and 10 genes.

reaction | equation | compartment | EC | gene rule | PMID
SPODM: Superoxide Dismutase | 2 H+ + 2 superoxide => Hydrogen peroxide + O2 | cytosol | 1.15.1.1 | F916_RS16440 or F916_RS20380 | -
THIORDXi: hydrogen peroxide reductase (thioredoxin) | Hydrogen peroxide + Reduced thioredoxin => 2 H2O + Oxidized thioredoxin | cytosol | 1.11.1.7 | F916_RS07250 or F916_RS19545 | -
r0010: Hydrogen-Peroxide:Hydrogen-Peroxide Oxidoreductase Ec:1.11.1.6 | 2 Hydrogen peroxide => 2 H2O + O2 | cytosol | 1.11.1.6 | F916_RS13330 or F916_RS21575 or F916_RS06295 or F916_RS13930 or F916_RS11120 or F916_RS11445 | -

Genes: F916_RS16440, F916_RS20380, F916_RS07250, F916_RS19545, F916_RS13330, F916_RS21575, F916_RS06295, F916_RS13930, F916_RS11120, F916_RS11445